Model Exported from COBRA Toolbox (emilpaulitz/PCM): MetaCyc:serotonin and melatonin biosynthesis II
Organism: Arabidopsis thaliana
7 reactions and 2 genes.

1. transport of tryptophan
   L-Tryptophan [chloroplast] => Melatonin biosynthesis ex-/import constraint [chloroplast] + L-Tryptophan [cytosol]

2. transport of serotonin
   Melatonin biosynthesis ex-/import constraint [chloroplast] + Serotonin [cytosol] => Serotonin [chloroplast]

3. acetyl-CoA:aralkylamine N-acetyltransferase, EC 2.3.1.87
   [FA0705] CoA 2:0 [Acetyl coenzyme A] + Serotonin => CoA + N-Acetylserotonin  (chloroplast)
   Genes: NSI [At1g32070] or AT1G26220 [At1g26220]
   Note: Imported from aragem model, gpr from Uniprot

4. transport of N-Acetylserotonin
   N-Acetylserotonin [chloroplast] => Melatonin precursor export pseudo metabolite [chloroplast] + N-Acetylserotonin [cytosol]

5. transport of 5-methoxytryptamine
   Melatonin biosynthesis ex-/import constraint [chloroplast] + 5-Methoxytryptamine [cytosol] => 5-Methoxytryptamine [chloroplast]

6. SNAT reaction producing melatonin
   [FA0705] CoA 2:0 [Acetyl coenzyme A] + 5-Methoxytryptamine => CoA + Melatonin  (chloroplast)
   Genes: NSI [At1g32070]

7. transport of melatonin
   Melatonin [chloroplast] => Melatonin precursor export pseudo metabolite [chloroplast] + Melatonin [cytosol]

Genes: NSI, AT1G26220